One subsystem of Path2Models BMID000000141160, a genome-scale metabolic model of Campylobacter hominis (strain ATCC BAA-381 / LMG 19568 / NCTC 13146 / CH001A): 34 reactions and 35 genes.
The model assigns no subsystems; reactions are grouped by the KEGG pathway of their KEGG reaction, so a group may be only a fragment of its pathway. Arrows are two-way because the pipeline did not curate directions.

reaction | equation | compartment | EC | gene rule | PMID
2-(Nomega-L-arginino)succinate arginine-lyase (fumarate-forming) | L-argininium(1+) + fumarate(2-) ⇌ (N(omega)-L-arginino)succinate(1-) | intracellular | 4.3.2.1 | CHAB381_1484 or MetaCyc_GHCX_1488_MONOMER | -
L-Citrulline:L-aspartate ligase (AMP-forming) | H(+) + diphosphate(3-) + AMP + (N(omega)-L-arginino)succinate(1-) ⇌ L-citrulline zwitterion + ATP + L-aspartate(1-) | intracellular | 6.3.4.5 | CHAB381_1064 or MetaCyc_GHCX_1068_MONOMER | -
Carbamoyl-phosphate:L-ornithine carbamoyltransferase | H(+) + L-citrulline zwitterion + phosphate ⇌ L-ornithinium(1+) + carbamoyl phosphate(2-) | intracellular | 2.1.3.3 | CHAB381_1697 or MetaCyc_GHCX_1702_MONOMER | -
N2-Acetyl-L-ornithine:L-glutamate N-acetyltransferase | L-ornithinium(1+) + N-acetyl-L-glutamate(2-) ⇌ N(2)-acetyl-L-ornithine zwitterion + L-glutamate | intracellular | 2.3.1.35 | CHAB381_0772 or MetaCyc_GHCX_777_MONOMER | -
N2-Acetyl-L-ornithine:2-oxoglutarate aminotransferase | 2-oxoglutarate + N(2)-acetyl-L-ornithine zwitterion ⇌ 2-acetamido-5-oxopentanoate + L-glutamate | intracellular | 2.6.1.11 | CHAB381_0717 or MetaCyc_GHCX_722_MONOMER | -
N-acetyl-L-glutamate-5-semialdehyde:NADP+ 5-oxidoreductase (phosphrylating) | H(+) + N-acetyl-L-gamma-glutamyl phosphate(3-) + NADPH ⇌ 2-acetamido-5-oxopentanoate + NADP(+) + phosphate | intracellular | 1.2.1.38 | CHAB381_1309 or MetaCyc_GHCX_1313_MONOMER | -
L-Glutamate:NADP+ oxidoreductase (deaminating) | H2O + NADP(+) + L-glutamate ⇌ H(+) + NH4(+) + 2-oxoglutarate + NADPH | intracellular | 1.4.1.13, 1.4.1.2, 1.4.1.3, 1.4.1.4 | CHAB381_0345 or CHAB381_0928 or MetaCyc_GHCX_347_MONOMER | -
L-erythro-4-hydroxyglutamate:2-oxoglutarate aminotransferase | 2-oxoglutarate + 4-hydroxy-L-glutamate(1-) ⇌ L-glutamate + D-4-hydroxy-2-oxoglutarate | intracellular | 2.6.1.1, 2.6.1.23 | CHAB381_0928 or CHAB381_1083 | -
D-Aspartate:2-oxoglutarate aminotransferase | 4-hydroxy-L-glutamate(1-) + oxaloacetate ⇌ D-4-hydroxy-2-oxoglutarate + D-aspartate(1-) | intracellular | 2.6.1.21 | CHAB381_1083 or CHAB381_0928 | -
L-Glutamate:ammonia ligase (ADP-forming) | H(+) + L-glutamine zwitterion + ADP + phosphate ⇌ NH4(+) + ATP + L-glutamate | intracellular | 6.3.1.2 | CHAB381_1710 or MetaCyc_GHCX_1715_MONOMER | -
acetyl-CoA:L-glutamate N-acetyltransferase | H(+) + CoA + N-acetyl-L-glutamate(2-) ⇌ acetyl-CoA(4-) + L-glutamate | intracellular | 2.1.4.1, 2.3.1.1 | CHAB381_0307 or CHAB381_0772 or MetaCyc_GHCX_777_MONOMER | -
ATP:L-glutamate 5-phosphotransferase | ATP + L-glutamate ⇌ L-gamma-glutamyl phosphate(2-) + ADP | intracellular | 2.7.2.11 | CHAB381_0677 or MetaCyc_GHCX_682_MONOMER | -
L-glutamate-5-semialdehyde:NADP+ 5-oxidoreductase (phosphorylating) | H(+) + L-gamma-glutamyl phosphate(2-) + NADPH ⇌ L-glutamic 5-semialdehyde zwitterion + NADP(+) + phosphate | intracellular | 1.2.1.41 | CHAB381_1319 or MetaCyc_GHCX_1323_MONOMER | -
R03314 | H(+) + H2O + (S)-1-pyrroline-5-carboxylate ⇌ L-glutamic 5-semialdehyde zwitterion | intracellular | - | - | -
L-Proline:NADP+ 5-oxidoreductase | 2 H(+) + (S)-1-pyrroline-5-carboxylate + NADPH ⇌ L-proline + NADP(+) | intracellular | 1.5.1.2 | CHAB381_0551 or MetaCyc_GHCX_556_MONOMER | -
trans-4-Hydroxy-L-proline:NADP+ 5-oxidoreductase | H(+) + H(+) + NADPH + 1-pyrroline-3-hydroxy-5-carboxylate ⇌ NADP(+) + trans-4-hydroxy-L-proline zwitterion | intracellular | 1.5.1.12, 1.5.1.2 | CHAB381_0551 | -
trans-4-Hydroxy-L-proline:NAD+ 5-oxidoreductase | H(+) + H(+) + NADH(2-) + 1-pyrroline-3-hydroxy-5-carboxylate ⇌ NAD(+) + trans-4-hydroxy-L-proline zwitterion | intracellular | 1.5.1.12, 1.5.1.2 | CHAB381_0551 | -
trans-4-Hydroxy-L-proline:(acceptor) oxidoreductase | H(+) + FADH2 + 1-pyrroline-3-hydroxy-5-carboxylate ⇌ trans-4-hydroxy-L-proline zwitterion + FAD | intracellular | 1.5.-.-, 1.5.1.12, 1.5.99.8 | CHAB381_0551 | -
L-Proline:NAD+ 5-oxidoreductase | H(+) + H(+) + NADH(2-) + (S)-1-pyrroline-5-carboxylate ⇌ L-proline + NAD(+) | intracellular | 1.5.1.2, 1.5.99.8 | CHAB381_0551 | -
L-glutamate:NAD+ oxidoreductase (deaminating) | H2O + NAD(+) + L-glutamate ⇌ H(+) + NADH(2-) + NH4(+) + 2-oxoglutarate | intracellular | 1.4.1.2, 1.4.1.3, 1.4.1.4 | CHAB381_0345 or CHAB381_0928 | -
N2-succinyl-L-ornithine:2-oxoglutarate 5-aminotransferase | N(2)-succinyl-L-ornithinate(1-) + 2-oxoglutarate ⇌ N-succinyl-L-glutamic 5-semialdehyde(2-) + L-glutamate | intracellular | 2.6.1.81 | MetaCyc_GHCX_722_MONOMER | -
L-Glutamine amidohydrolase | H2O + L-glutamine zwitterion ⇌ NH4(+) + L-glutamate | intracellular | 1.4.1.13, 1.4.7.1, 3.5.1.2, 3.5.1.38, 4.3.3.6, 6.3.5.4, 6.3.5.5 | CHAB381_1710 or MetaCyc_GHCX_1354_MONOMER or MetaCyc_GHCX_1369_MONOMER | -
N-succinyl-L-glutamate amidohydrolase | succinate(2-) + L-glutamate ⇌ N-(3-carboxylatopropanoyl)-L-glutamate(3-) + H2O | intracellular | 3.5.1.96 | - | -
N-succinyl-L-glutamate 5-semialdehyde:NAD+ oxidoreductase | 2 H(+) + NADH(2-) + N-(3-carboxylatopropanoyl)-L-glutamate(3-) ⇌ N-succinyl-L-glutamic 5-semialdehyde(2-) + H2O + NAD(+) | intracellular | 1.2.1.71 | MetaCyc_GHCX_1764_MONOMER | -
N4-Acetylaminobutanal:NAD+ oxidoreductase | 2 H(+) + NADH(2-) + 4-acetamidobutanoate ⇌ 4-acetamidobutanal + H2O + NAD(+) | intracellular | 1.2.1.3 | MetaCyc_GHCX_1764_MONOMER | -
N-Carbamoylputrescine amidohydrolase | 2 H(+) + N-carbamoylputrescinium(1+) + H2O ⇌ putrescine + CO(2) + NH4(+) | intracellular | 3.5.1.53 | CHAB381_1124 | -
L-arginine carboxy-lyase (agmatine-forming) | H(+) + L-argininium(1+) ⇌ CO(2) + agmatinium(2+) | intracellular | 4.1.1.19 | CHAB381_0926 or MetaCyc_GHCX_930_MONOMER | -
carboxyspermidine carboxy-lyase (spermidine-forming) | H(+) + carboxyspermidine ⇌ spermidine(3+) + CO(2) | intracellular | 4.1.1.-, 4.1.1.96 | CHAB381_0118 | -
carboxynorspermidine carboxy-lyase (norspermidine-forming) | H(+) + carboxynorspermidine ⇌ CO(2) + bis(3-azaniumylpropyl)azanium | intracellular | 4.1.1.-, 4.1.1.96 | CHAB381_0118 or MetaCyc_GHCX_121_MONOMER | -
N2-succinyl-L-arginine iminohydrolase (decarboxylating) | 2 H(+) + N(2)-(3-carboxylatopropionyl)-L-arginine(1-) + 2 H2O ⇌ N(2)-succinyl-L-ornithinate(1-) + CO(2) + 2 NH4(+) | intracellular | 2.6.1.69, 3.5.3.23 | - | -
ATP:carbamate phosphotransferase | 2 H(+) + carbamoyl phosphate(2-) + ADP ⇌ CO(2) + NH4(+) + ATP | intracellular | 2.7.2.2 | - | -
L-proline:(acceptor) oxidoreductase | H(+) + AH2 + (S)-1-pyrroline-5-carboxylate ⇌ L-proline + an oxidized electron acceptor | intracellular | 1.5.99.8 | CHAB381_0551 | -
N2-Acetyl-L-ornithine amidohydrolase | H2O + N(2)-acetyl-L-ornithine zwitterion ⇌ L-ornithinium(1+) + acetate | intracellular | 3.5.1.14, 3.5.1.16 | CHAB381_0772 | -
ATP:N-acetyl-L-glutamate 5-phosphotransferase | ATP + N-acetyl-L-glutamate(2-) ⇌ N-acetyl-L-gamma-glutamyl phosphate(3-) + ADP | intracellular | 2.7.2.8 | CHAB381_1022 or MetaCyc_GHCX_1026_MONOMER | -

Subsystem: Arginine and proline metabolism